Fatty acid degradation - Pseudomonas sp. MT-1
KEGG pathway psmt00071
Organism: Pseudomonas sp. MT-1 (Prokaryotes > Bacteria > other Gammaproteobacteria > Pseudomonas)
The steps and any description are KEGG's general ones. This genome's genes are matched to them by orthology.
Class: Metabolism > Lipid metabolism

beta-Oxidation (module M00087, complete in this genome)
1) Palmitoyl-CoA => trans-Hexadec-2-enoyl-CoA. Palmitoyl-CoA + FAD <=> trans-Hexadec-2-enoyl-CoA + FADH2 (R01279, EC 1.3.8.7, 1.3.99.-). Catalysed by acyl-CoA dehydrogenase: MT1_1618, MT1_2616, MT1_3924; acyl-CoA dehydrogenase: MT1_2846.
2) trans-Hexadec-2-enoyl-CoA <=> (S)-3-Hydroxyhexadecanoyl-CoA. (S)-3-Hydroxyhexadecanoyl-CoA <=> trans-Hexadec-2-enoyl-CoA + H2O (R04738, EC 4.2.1.17). Catalysed by 3-hydroxyacyl-CoA dehydrogenase / enoyl-CoA hydratase / 3-hydroxybutyryl-CoA epimerase / enoyl-CoA isomerase: MT1_2951.
3) (S)-3-Hydroxyhexadecanoyl-CoA <=> 3-Oxopalmitoyl-CoA. (S)-3-Hydroxyhexadecanoyl-CoA + NAD+ <=> 3-Oxopalmitoyl-CoA + NADH + H+ (R04737, EC 1.1.1.35). Catalysed by 3-hydroxyacyl-CoA dehydrogenase / enoyl-CoA hydratase / 3-hydroxybutyryl-CoA epimerase / enoyl-CoA isomerase: MT1_2951; 3-hydroxyacyl-CoA dehydrogenase: MT1_0436.
4) 3-Oxopalmitoyl-CoA <=> Tetradecanoyl-CoA + Acetyl-CoA. Tetradecanoyl-CoA + Acetyl-CoA <=> CoA + 3-Oxopalmitoyl-CoA (R03991, EC 2.3.1.16). Catalysed by acetyl-CoA acyltransferase: MT1_2859, MT1_2950.
5) Tetradecanoyl-CoA => trans-Tetradec-2-enoyl-CoA. Tetradecanoyl-CoA + FAD <=> trans-Tetradec-2-enoyl-CoA + FADH2 (R03990, EC 1.3.8.7, 1.3.99.-). Catalysed by acyl-CoA dehydrogenase: MT1_1618, MT1_2616, MT1_3924; acyl-CoA dehydrogenase: MT1_2846.
6) trans-Tetradec-2-enoyl-CoA <=> (S)-3-Hydroxytetradecanoyl-CoA. (S)-3-Hydroxytetradecanoyl-CoA <=> trans-Tetradec-2-enoyl-CoA + H2O (R04740, EC 4.2.1.17). Catalysed by 3-hydroxyacyl-CoA dehydrogenase / enoyl-CoA hydratase / 3-hydroxybutyryl-CoA epimerase / enoyl-CoA isomerase: MT1_2951.
7) (S)-3-Hydroxytetradecanoyl-CoA <=> 3-Oxotetradecanoyl-CoA. (S)-3-Hydroxytetradecanoyl-CoA + NAD+ <=> 3-Oxotetradecanoyl-CoA + NADH (R04739, EC 1.1.1.35). Catalysed by 3-hydroxyacyl-CoA dehydrogenase / enoyl-CoA hydratase / 3-hydroxybutyryl-CoA epimerase / enoyl-CoA isomerase: MT1_2951; 3-hydroxyacyl-CoA dehydrogenase: MT1_0436.
8) 3-Oxotetradecanoyl-CoA <=> Lauroyl-CoA + Acetyl-CoA. Lauroyl-CoA + Acetyl-CoA <=> CoA + 3-Oxotetradecanoyl-CoA (R03858, EC 2.3.1.16). Catalysed by acetyl-CoA acyltransferase: MT1_2859, MT1_2950.
9) Lauroyl-CoA => 2-trans-Dodecenoyl-CoA. Lauroyl-CoA + FAD <=> 2-trans-Dodecenoyl-CoA + FADH2 (R03857, EC 1.3.8.7, 1.3.99.-). Catalysed by acyl-CoA dehydrogenase: MT1_1618, MT1_2616, MT1_3924; acyl-CoA dehydrogenase: MT1_2846.
10) 2-trans-Dodecenoyl-CoA <=> (S)-3-Hydroxydodecanoyl-CoA. (S)-3-Hydroxydodecanoyl-CoA <=> 2-trans-Dodecenoyl-CoA + H2O (R04170, EC 4.2.1.17). Catalysed by 3-hydroxyacyl-CoA dehydrogenase / enoyl-CoA hydratase / 3-hydroxybutyryl-CoA epimerase / enoyl-CoA isomerase: MT1_2951.
11) (S)-3-Hydroxydodecanoyl-CoA <=> 3-Oxododecanoyl-CoA. (S)-3-Hydroxydodecanoyl-CoA + NAD+ <=> 3-Oxododecanoyl-CoA + NADH + H+ (R04741, EC 1.1.1.35). Catalysed by 3-hydroxyacyl-CoA dehydrogenase / enoyl-CoA hydratase / 3-hydroxybutyryl-CoA epimerase / enoyl-CoA isomerase: MT1_2951; 3-hydroxyacyl-CoA dehydrogenase: MT1_0436.
12) 3-Oxododecanoyl-CoA <=> Decanoyl-CoA + Acetyl-CoA. Decanoyl-CoA + Acetyl-CoA <=> CoA + 3-Oxododecanoyl-CoA (R04742, EC 2.3.1.16). Catalysed by acetyl-CoA acyltransferase: MT1_2859, MT1_2950.
13) Decanoyl-CoA => trans-Dec-2-enoyl-CoA. Decanoyl-CoA + FAD <=> trans-Dec-2-enoyl-CoA + FADH2 (R04754, EC 1.3.8.7, 1.3.99.-). Catalysed by acyl-CoA dehydrogenase: MT1_1618, MT1_2616, MT1_3924; acyl-CoA dehydrogenase: MT1_2846.
14) trans-Dec-2-enoyl-CoA <=> (S)-Hydroxydecanoyl-CoA. (S)-Hydroxydecanoyl-CoA <=> trans-Dec-2-enoyl-CoA + H2O (R04744, EC 4.2.1.17). Catalysed by 3-hydroxyacyl-CoA dehydrogenase / enoyl-CoA hydratase / 3-hydroxybutyryl-CoA epimerase / enoyl-CoA isomerase: MT1_2951.
15) (S)-Hydroxydecanoyl-CoA <=> 3-Oxodecanoyl-CoA. (S)-Hydroxydecanoyl-CoA + NAD+ <=> 3-Oxodecanoyl-CoA + NADH + H+ (R04743, EC 1.1.1.35). Catalysed by 3-hydroxyacyl-CoA dehydrogenase: MT1_0436.
16) 3-Oxodecanoyl-CoA <=> Octanoyl-CoA + Acetyl-CoA. Octanoyl-CoA + Acetyl-CoA <=> CoA + 3-Oxodecanoyl-CoA (R03778, EC 2.3.1.16). Catalysed by acetyl-CoA acyltransferase: MT1_2859, MT1_2950.
17) Octanoyl-CoA => trans-Oct-2-enoyl-CoA. Octanoyl-CoA + FAD <=> trans-Oct-2-enoyl-CoA + FADH2 (R03777, EC 1.3.8.7, 1.3.99.-). Catalysed by acyl-CoA dehydrogenase: MT1_1618, MT1_2616, MT1_3924; acyl-CoA dehydrogenase: MT1_2846.
18) trans-Oct-2-enoyl-CoA <=> (S)-3-Hydroxyoctanoyl-CoA. (S)-3-Hydroxyoctanoyl-CoA <=> trans-Oct-2-enoyl-CoA + H2O (R04746, EC 4.2.1.17). Catalysed by 3-hydroxyacyl-CoA dehydrogenase / enoyl-CoA hydratase / 3-hydroxybutyryl-CoA epimerase / enoyl-CoA isomerase: MT1_2951.
19) (S)-3-Hydroxyoctanoyl-CoA <=> 3-Oxooctanoyl-CoA. (S)-3-Hydroxyoctanoyl-CoA + NAD+ <=> 3-Oxooctanoyl-CoA + NADH + H+ (R04745, EC 1.1.1.35). Catalysed by 3-hydroxyacyl-CoA dehydrogenase / enoyl-CoA hydratase / 3-hydroxybutyryl-CoA epimerase / enoyl-CoA isomerase: MT1_2951; 3-hydroxyacyl-CoA dehydrogenase: MT1_0436.
20) 3-Oxooctanoyl-CoA <=> Hexanoyl-CoA + Acetyl-CoA. Hexanoyl-CoA + Acetyl-CoA <=> CoA + 3-Oxooctanoyl-CoA (R04747, EC 2.3.1.16). Catalysed by acetyl-CoA acyltransferase: MT1_2859, MT1_2950.
21) Hexanoyl-CoA => trans-Hex-2-enoyl-CoA. Hexanoyl-CoA + FAD <=> trans-Hex-2-enoyl-CoA + FADH2 (R04751, EC 1.3.8.1, 1.3.8.7, 1.3.99.-). Catalysed by butyryl-CoA dehydrogenase: MT1_2271; acyl-CoA dehydrogenase: MT1_1618, MT1_2616, MT1_3924; acyl-CoA dehydrogenase: MT1_2846.
22) trans-Hex-2-enoyl-CoA <=> (S)-Hydroxyhexanoyl-CoA. (S)-Hydroxyhexanoyl-CoA <=> trans-Hex-2-enoyl-CoA + H2O (R04749, EC 4.2.1.17). Catalysed by 3-hydroxyacyl-CoA dehydrogenase / enoyl-CoA hydratase / 3-hydroxybutyryl-CoA epimerase / enoyl-CoA isomerase: MT1_2951.
23) (S)-Hydroxyhexanoyl-CoA <=> 3-Oxohexanoyl-CoA. (S)-Hydroxyhexanoyl-CoA + NAD+ <=> 3-Oxohexanoyl-CoA + NADH + H+ (R04748, EC 1.1.1.35). Catalysed by 3-hydroxyacyl-CoA dehydrogenase / enoyl-CoA hydratase / 3-hydroxybutyryl-CoA epimerase / enoyl-CoA isomerase: MT1_2951; 3-hydroxyacyl-CoA dehydrogenase: MT1_0436.
24) 3-Oxohexanoyl-CoA <=> Butanoyl-CoA + Acetyl-CoA. Acetyl-CoA + Butanoyl-CoA <=> CoA + 3-Oxohexanoyl-CoA (R01177, EC 2.3.1.16, 2.3.1.9). Catalysed by acetyl-CoA C-acetyltransferase: MT1_2162, MT1_2220, MT1_2270, MT1_3680; acetyl-CoA acyltransferase: MT1_2859, MT1_2950.
25) Butanoyl-CoA => Crotonoyl-CoA. Butanoyl-CoA + FAD <=> FADH2 + Crotonoyl-CoA (R01175, EC 1.3.8.1, 1.3.8.7, 1.3.99.-). Catalysed by butyryl-CoA dehydrogenase: MT1_2271; acyl-CoA dehydrogenase: MT1_1618, MT1_2616, MT1_3924; acyl-CoA dehydrogenase: MT1_2846.
26) Crotonoyl-CoA <=> (S)-3-Hydroxybutanoyl-CoA. (S)-3-Hydroxybutanoyl-CoA <=> Crotonoyl-CoA + H2O (R03026, EC 4.2.1.17). Catalysed by 3-hydroxyacyl-CoA dehydrogenase / enoyl-CoA hydratase / 3-hydroxybutyryl-CoA epimerase / enoyl-CoA isomerase: MT1_2951.
27) (S)-3-Hydroxybutanoyl-CoA <=> Acetoacetyl-CoA. (S)-3-Hydroxybutanoyl-CoA + NAD+ <=> Acetoacetyl-CoA + NADH + H+ (R01975, EC 1.1.1.35). Catalysed by 3-hydroxyacyl-CoA dehydrogenase / enoyl-CoA hydratase / 3-hydroxybutyryl-CoA epimerase / enoyl-CoA isomerase: MT1_2951; 3-hydroxyacyl-CoA dehydrogenase: MT1_0436.
28) Acetoacetyl-CoA <=> Acetyl-CoA. 2 Acetyl-CoA <=> CoA + Acetoacetyl-CoA (R00238, EC 2.3.1.16, 2.3.1.9). Catalysed by acetyl-CoA C-acetyltransferase: MT1_2162, MT1_2220, MT1_2270, MT1_3680; acetyl-CoA acyltransferase: MT1_2859, MT1_2950.

Further reactions
* Hexadecanoic acid <=> Palmitoyl-CoA. ATP + Hexadecanoic acid + CoA <=> AMP + Palmitoyl-CoA + Diphosphate (R01280, EC 6.2.1.3). Catalysed by long-chain-fatty-acid---CoA ligase: MT1_1488, MT1_1489.
* (S)-3-Hydroxybutanoyl-CoA <=> (R)-3-Hydroxybutanoyl-CoA (R03276, EC 5.1.2.3). Catalysed by 3-hydroxyacyl-CoA dehydrogenase / enoyl-CoA hydratase / 3-hydroxybutyryl-CoA epimerase / enoyl-CoA isomerase: MT1_2951.
* Glutaryl-CoA => Crotonoyl-CoA. Glutaryl-CoA + FAD <=> FADH2 + Crotonoyl-CoA + CO2 (R02487, EC 1.3.8.6). Catalysed by glutaryl-CoA dehydrogenase: MT1_4392.
* cis,cis-3,6-Dodecadienoyl-CoA <=> trans,cis-Lauro-2,6-dienoyl-CoA (R04756, EC 5.3.3.8). Catalysed by 3-hydroxyacyl-CoA dehydrogenase / enoyl-CoA hydratase / 3-hydroxybutyryl-CoA epimerase / enoyl-CoA isomerase: MT1_2951.
* Primary alcohol <=> Aldehyde. Primary alcohol + NAD+ <=> Aldehyde + NADH + H+ (R00623, EC 1.1.1.1). Catalysed by S-(hydroxymethyl)glutathione dehydrogenase / alcohol dehydrogenase: MT1_3317, MT1_3846; alcohol dehydrogenase, propanol-preferring: MT1_0585.
* Oxidized rubredoxin => Reduced rubredoxin. 2 Reduced rubredoxin + NAD+ + H+ <=> 2 Oxidized rubredoxin + NADH (R02000, EC 1.18.1.1). Catalysed by rubredoxin---NAD+ reductase: MT1_4398.

Modules complete in this genome
* beta-Oxidation, acyl-CoA synthesis (M00086)
* beta-Oxidation (M00087)
